Fatty acid oxidation in Paraclostridium bifermentans ATCC 19299
Subsystem of Clostridium bifermentans ATCC 19299 (qBioTurin/EpiCell_CDifficile), a genome-scale metabolic model of Paraclostridium bifermentans ATCC 19299. It holds 3 reactions and 4 genes.

- Acetyl-CoA + ATP + Bicarbonate → ADP + H+ + Malonyl-CoA + phosphate in the cytosol. Acetyl Coenzyme A Carboxylase (EC 6.4.1.2), encoded by g.208271.CDS.1199.
- acyl carrier protein + Malonyl-CoA ⇌ CoA + Malonyl-[acyl-carrier protein] in the cytosol. Malonyl Coenzyme A-Acp Transacylase (EC 2.3.1.-, 2.3.1.0, 2.3.1.39), encoded by g.208271.CDS.2988.
- acyl carrier protein + Acetyl-CoA ⇌ Acetyl-ACP + CoA in the cytosol. Acetyl Coenzyme A Acp Transacylase (EC 2.3.1.-, 2.3.1.179, 2.3.1.180), encoded by g.208271.CDS.2482 and g.208271.CDS.2617.

Genes: g.208271.CDS.1199, g.208271.CDS.2482, g.208271.CDS.2617, g.208271.CDS.2988